One subsystem of Lactobacillus rhamnosus strain Lrh24 (Tjmoutinho/Lactobacillus), a genome-scale metabolic model of Lacticaseibacillus rhamnosus: 5 reactions and 6 genes.
The model file names no subsystems; reactions are grouped by the subsystem or pathway that their identifiers have in BiGG, VMH, KEGG or MetaCyc, so a group may be only a fragment of its pathway.

- dTDP-4-oxo-6-deoxy-D-glucose <-> dTDP-4-oxo-L-rhamnose in the cytosol. dTDP-4-dehydro-6-deoxy-D-glucose 3,5-epimerase (EC 5.1.3.13), encoded by 47715_._162_._peg_._1864.
- H2O + Inositol 3-phosphate -> Phosphate + L-Inositol in the cytosol. 1D-myo-Inositol 3-phosphate phosphohydrolase (EC 3.1.3.25), encoded by 47715_._162_._peg_._467.
- NAD + L-Inositol <-> NADH + H+ + 2-Inosose in the cytosol. myo-Inositol:NAD+ 2-oxidoreductase (EC 1.1.1.18), encoded by 47715_._162_._peg_._2725.
- ATP + Streptomycin <-> ADP + Streptomycin 6-phosphate in the cytosol. ATP:streptomycin 6-phosphotransferase (EC 2.7.1.72), encoded by 47715_._162_._peg_._1744.
- ATP + D-Glucose <-> ADP + H+ + D-glucose-6-phosphate in the cytosol. ATP:D-glucose 6-phosphotransferase (EC 2.7.1.1, 2.7.1.2), encoded by 47715_._162_._peg_._1241 or 47715_._162_._peg_._1242.

Genes: 47715_._162_._peg_._1864, 47715_._162_._peg_._2725, 47715_._162_._peg_._467, 47715_._162_._peg_._1744, 47715_._162_._peg_._1241, 47715_._162_._peg_._1242

Subsystem: Streptomycin biosynthesis